Phenylalanine metabolism in Bifidobacterium breve MCC 1605
Subsystem of AGORA2 Bifidobacterium breve MCC 1605, a genome-scale metabolic model of Bifidobacterium breve MCC 1605, version 2.01. It holds 10 reactions and 10 genes.

1. 3-deoxy-D-arabino-heptulosonate 7-phosphate synthetase (DDPA), EC 4.1.2.15
   D-Erythrose 4-phosphate + Water + Phosphoenolpyruvate => 2-Dehydro-3-deoxy-D-arabino-heptonate 7-phosphate + hydrogenphosphate  (cytosol)
   Genes: unknown gene and (BBM1605_RS03555 or BBM1605_RS03560) and unknown gene

2. 3-dehydroquinate synthase (DHQS), EC 4.2.3.4
   2-Dehydro-3-deoxy-D-arabino-heptonate 7-phosphate => 3-Dehydroquinate + hydrogenphosphate  (cytosol)
   Genes: BBM1605_RS02860

3. 3-dehydroquinate dehydratase, irreversible (DHQTi), EC 4.2.1.10
   3-Dehydroquinate => 3-Dehydroshikimate + Water  (cytosol)
   Genes: BBM1605_RS02855

4. shikimate dehydrogenase (SHK3Dr), EC 1.1.1.25
   3-Dehydroshikimate + proton + Nicotinamide adenine dinucleotide phosphate - reduced <=> Nicotinamide adenine dinucleotide phosphate + Shikimate  (cytosol)
   Genes: BBM1605_RS00195

5. shikimate kinase (SHKK), EC 2.7.1.71
   ATP + Shikimate => ADP + proton + Shikimate 5-phosphate  (cytosol)
   Genes: BBM1605_RS02860

6. 3-phosphoshikimate 1-carboxyvinyltransferase (PSCVT), EC 2.5.1.19
   Phosphoenolpyruvate + Shikimate 5-phosphate <=> 5-O-(1-Carboxyvinyl)-3-phosphoshikimate + hydrogenphosphate  (cytosol)
   Genes: BBM1605_RS01665

7. chorismate synthase (CHORS), EC 4.2.3.5
   5-O-(1-Carboxyvinyl)-3-phosphoshikimate => chorismate + hydrogenphosphate  (cytosol)
   Genes: BBM1605_RS02865

8. L-arogenate:2-oxoglutarate aminotransferase (LARGNAT), EC 2.6.1.57
   L-Arogenate + Oxaloacetate <=> L-aspartate + Prephenate  (cytosol)
   Genes: BBM1605_RS00180

9. prephenate dehydratase (PPNDH), EC 4.2.1.51
   proton + Prephenate => Carbon dioxide + Water + keto-phenylpyruvate  (cytosol)
   Genes: BBM1605_RS07670

10. Phenylalanine Transaminase (PHETA1), EC 2.6.1.1, 2.6.1.42, 2.6.1.5, 2.6.1.57, 2.6.1.58, 2.6.1.9
   2-Oxoglutarate + L-phenylalanine <=> L-glutamate + keto-phenylpyruvate  (cytosol)
   Genes: BBM1605_RS00180 or (unknown gene and BBM1605_RS08025)

Genes: BBM1605_RS02865, BBM1605_RS03555, BBM1605_RS03560, BBM1605_RS02860, BBM1605_RS02855, BBM1605_RS00180, BBM1605_RS08025, BBM1605_RS07670, BBM1605_RS01665, BBM1605_RS00195